reductive TCA cycle I in an organism or community that the file does not name
Subsystem of filtered-Reactions.tbl (DriesClose/Validation-PaRMMoSaHN), a genome-scale metabolic model of an organism or community that the file does not name. It holds 8 reactions and 2 genes.

reaction | equation | compartment | EC | gene rule | PMID
rxn00973_c0: citrate hydroxymutase | Citrate ⇌ Isocitrate | cytosol | 4.2.1.3, 4.2.1.4 | NOEMGP_00490 or NOEMGP_01900 | -
rxn01388_c0: isocitrate hydro-lyase (cis-aconitate-forming) | Isocitrate ⇌ H2O + cis-Aconitate | cytosol | 4.2.1.3, 4.2.1.4 | NOEMGP_00490 or NOEMGP_01900 | -
rxn00974_c0: citrate hydro-lyase (cis-aconitate-forming) | Citrate ⇌ H2O + cis-Aconitate | cytosol | 4.2.1.3, 4.2.1.4 | NOEMGP_00490 or NOEMGP_01900 | -
rxn15280_c0: isocitrate hydro-lyase (cis-aconitate-forming) | D-threo-Isocitric acid ⇌ H2O + cis-Aconitate | cytosol | 4.2.1.3, 4.2.1.4 | NOEMGP_00490 or NOEMGP_01900 | -
rxn15281_c0: isocitrate hydro-lyase (cis-aconitate-forming) | D-erythro-Isocitric acid ⇌ H2O + cis-Aconitate | cytosol | 4.2.1.3, 4.2.1.4 | NOEMGP_00490 or NOEMGP_01900 | -
rxn15171_c0: citrate hydroxymutase | Citrate ⇌ D-threo-Isocitric acid | cytosol | 4.2.1.3, 4.2.1.4 | NOEMGP_00490 or NOEMGP_01900 | -
rxn15172_c0: citrate hydroxymutase | Citrate ⇌ D-erythro-Isocitric acid | cytosol | 4.2.1.3, 4.2.1.4 | NOEMGP_00490 or NOEMGP_01900 | -
rxn31312_c0: 2-oxoglutarate synthase | CO2 + H+ + Succinyl-CoA + 2 Reducedferredoxin ⇌ 2-Oxoglutarate + CoA + 2 Oxidizedferredoxin | cytosol | 1.2.7.3, 1.2.7.9 | - | -